# De Novo Triacylglycerol Biosynthesis TG(20:1(11Z)/18:1(11Z)/24:1(15Z)) (SMP0155392)

Organism: Bos taurus
Category: Metabolite Pathway / Metabolic
Propagated by homology from SMP0022712

## Reactions among these elements
1. Dihydroxyacetone phosphate + NADH => Glycerol 3-phosphate + NAD; enzyme: Glycerol-3-phosphate dehydrogenase [NAD(+)], cytoplasmic (GPD1)
2. Gondoyl-CoA + Glycerol 3-phosphate => Coenzyme A + LysoPA(20:1(11Z)/0:0); enzyme: Glycerol-3-phosphate acyltransferase (GNPAT)
3. LysoPA(20:1(11Z)/0:0) + cis-Vaccenoyl-CoA => Coenzyme A + PA(20:1(11Z)/18:1(11Z)); enzyme: 1-Acyl-sn-glycerol-3-phosphate acyltransferase
4. PA(20:1(11Z)/18:1(11Z)) + Water => DG(20:1(11Z)/18:1(11Z)/0:0) + Phosphate; enzyme: Phosphatidate phosphatase
5. DG(20:1(11Z)/18:1(11Z)/0:0) + Nervonoyl-CoA => TG(20:1(11Z)/18:1(11Z)/24:1(15Z)) + Coenzyme A; enzyme: Diacylglycerol O-acyltransferase

## Proteins
Glycerol-3-phosphate dehydrogenase [NAD(+)], cytoplasmic (GPD1, Q5EA88)

## Metabolites
cis-Vaccenoyl-CoA; Coenzyme A; DG(20:1(11Z)/18:1(11Z)/0:0); Dihydroxyacetone phosphate; Glycerol 3-phosphate; Gondoyl-CoA; Hydrogen Ion; LysoPA(20:1(11Z)/0:0); NAD; NADH; Nervonoyl-CoA; PA(20:1(11Z)/18:1(11Z)); Phosphate; TG(20:1(11Z)/18:1(11Z)/24:1(15Z)); Water

## Description
A triglyceride (TG, triacylglycerol, TAG, or triacylglyceride) is an ester derived from glycerol and three fatty acids. Triglycerides are the main constituents of body fat in humans and other animals, as well as vegetable fat. They are also present in the blood to enable the bidirectional transference of adipose fat and blood glucose from the liver, and are a major component of human skin oils. (Wikipedia) De novo biosynthesis of triglycerides is also known as the phosphatidic acid pathway, and it is mainly associated with the liver and adipose tissue. All membrane-localized enzymes are coloured dark green in the image. First, dihydroxyacetone phosphate (or glycerone phosphate) from glycolysis is used by the cytosolic enzyme glycerol-3-phosphate dehydrogenase [NAD(+)] to synthesize sn-glycerol 3-phosphate. Second, the mitochondrial outer membrane enzyme glycerol-3-phosphate acyltransferase esterifies an acyl-group to the sn-1 position of sn-glycerol 3-phosphate to form 1-acyl-sn-glycerol 3-phosphate (lysophosphatidic acid or LPA). The next three steps are localized to the endoplasmic reticulum membrane. The enzyme 1-acyl-sn-glycerol-3-phosphate acyltransferase converts LPA into phosphatidic acid (1,2-diacyl-sn-glycerol 3-phosphate) by esterifying an acyl-group to the sn-2 position of the glycerol backbone. Next, magnesium-dependent phosphatidate phosphatase catalyzes the conversion of phosphatidic acid into diacylglycerol. Last, the enzyme diacylglycerol O-acyltransferase synthesizes triacylglycerol from diacylglycerol and a fatty acyl-CoA.

## References
PMID 16305752, PMID 16276094, PMID 11860120, PMID 19393038, PMID 11827942, PMID 12077321